One subsystem of lane122s000541_shovill (franciscozorrilla/soil_auxo), a genome-scale metabolic model of an organism or community that the file does not name: 5 reactions and 1 gene.
The model file names no subsystems; reactions are grouped by the subsystem or pathway that their identifiers have in BiGG, VMH, KEGG or MetaCyc, so a group may be only a fragment of its pathway.

1. 4 hydroxyphenylacetate 3 monooxygenase nadh, EC 1.14.14.9
   4-Hydroxyphenylacetate + H+ + NADH + O2 → 3-4-Dihydroxyphenylacetate + H2O + NAD+  (cytosol)
   MetaNetX MNXR95019

2. 3 4 dihydroxyphenylacetate 2 3 dioxygenase, EC 1.13.11.15
   3-4-Dihydroxyphenylacetate + O2 → 2-Hydroxy-5-carboxymethylmuconate-Semialdehyde + H+  (cytosol)
   Rhea 15633, 15634; KEGG R03303; MetaNetX MNXR94835

3. 4 carboxy 2 hydroxymuconate 6 semialdehyde dehydrogenase, EC 1.1.1.312, 1.2.1.60
   2-Hydroxy-5-carboxymethylmuconate-Semialdehyde + H2O + NAD+ → 5-Carboxymethyl-2-hydroxymuconate + 2 H+ + NADH  (cytosol)
   Rhea 15681, 15682; KEGG R04418; MetaNetX MNXR94997

4. 5 carboxymethyl 2 hydroxymuconate delta isomerase, EC 5.3.3.10
   5-Carboxymethyl-2-hydroxymuconate → 5-Carboxy-2-oxohept-3-enedioate  (cytosol)
   KEGG R04379; MetaNetX MNXR142618

5. 5 carboxy 2 oxohept 3 enedioate decarboxylation
   5-Carboxy-2-oxohept-3-enedioate + H+ → 2-Hydroxyhepta-2-4-dienedioate + CO2  (cytosol)
   Genes: contig00003_627
   MetaNetX MNXR142617

Subsystem: 4 hydroxyphenylacetate catabolism